One subsystem of 1496.3127.PATRIC.KEGGprot.bhi (csbl/cdifficile_diet_interactions), a genome-scale metabolic model of an organism or community that the file does not name: 8 reactions and 17 genes.
The model file names no subsystems; reactions are grouped by the subsystem or pathway that their identifiers have in BiGG, VMH, KEGG or MetaCyc, so a group may be only a fragment of its pathway.
Gene identifiers with a prefix, such as cdc:CD196_2758, appear to be sequence matches in KEGG and can belong to other species.

- 2 Acetyl-CoA ⇌ Acetoacetyl-CoA + CoA in the cytosol. Acetyl-Coa C-Acyltransferase, Putative / 3-Ketoacyl-Coa Thiolase, Putative (EC 2.3.1.9), encoded by cdc:CD196_2758 or cdf:CD630_10590 or cdc:CD196_2517.
- 1-Alcohol + NAD ⇌ NADH + H+ + RCHO in the cytosol. primary_alcohol:NAD+ oxidoreductase (EC 1.1.1.1, 1.1.1.71), encoded by toc:Toce_0214 or cdc:CD196_2753 or cdc:CD196_0353 or pfu:PF0075 or pdc:CDIF630_03291.
- RCHO + H2O + NAD ⇌ Fatty acid + NADH + 2 H+ in the cytosol. Aldehyde:NAD+ oxidoreductase (EC 1.2.1.3, 1.2.1.5), encoded by cdc:CD196_2070.
- FAD + Butyryl-CoA ⇌ Crotonyl-CoA + FADH2 in the cytosol. Butanoyl-CoA:oxygen 2-oxidoreductase (EC 1.3.3.6, 1.3.8.1, 1.3.99.-), encoded by cdc:CD196_0931 or fnu:FN1424 or nth:Nther_1881 or acac:EYQ97_00785 or psyt:DSAG12_01122 or ctc:CTC_01387.
- Crotonyl-CoA + H2O ⇌ (S)-3-Hydroxybutyryl-CoA in the cytosol. Probable Enoyl-Coa Hydratase/Isomerase (EC 4.2.1.-, 4.2.1.17, 4.2.1.55), encoded by pdc:CDIF630_00919 or cdc:CD196_0934.
- (2E)-Dodecenoyl-CoA + FADH2 → Lauroyl-CoA + FAD in the cytosol. Lauroyl-CoA:(acceptor) 2,3-oxidoreductase (EC 1.3.3.6, 1.3.99.-, 1.3.99.13), encoded by psyt:DSAG12_01122.
- (2E)-Octenoyl-CoA + FADH2 → Octanoyl-CoA + FAD in the cytosol. Octanoyl-CoA:oxygen 2-oxidoreductase (EC 1.3.3.6, 1.3.99.-, 1.3.99.13), encoded by psyt:DSAG12_01122.
- (2E)-Decenoyl-CoA + FADH2 → Decanoyl-CoA + FAD in the cytosol. Decanoyl-CoA:(acceptor) 2,3-oxidoreductase (EC 1.3.3.6, 1.3.99.-, 1.3.99.13), encoded by psyt:DSAG12_01122.

Subsystem: Fatty Acid Degradation